petroselinate biosynthesis in an organism or community that the file does not name
Subsystem of filtered-Reactions.tbl (DriesClose/Validation-PaRMMoSaHN), a genome-scale metabolic model of an organism or community that the file does not name. It holds 7 reactions and 3 genes.

- H+ + Octanoyl-ACP + Malonyl-acyl-carrierprotein- => CO2 + 3-oxodecanoyl-acp + ACP in the cytosol. Octanoyl-[acyl-carrier protein]:malonyl-[acyl-carrier-protein] C-acyltransferase (decarboxylating) (EC 2.3.1.179, 2.3.1.41), encoded by BPNJPA_01105 or BPNJPA_01115 or BPNJPA_01130.
- H+ + Myristoyl-ACP + Malonyl-acyl-carrierprotein- => CO2 + 3-oxohexadecanoyl-acp + ACP in the cytosol. Tetradecanoyl-[acyl-carrier protein]:malonyl-[acyl-carrier-protein] C-acyltransferase (decarboxylating) (EC 2.3.1.179, 2.3.1.41), encoded by BPNJPA_01105 or BPNJPA_01115 or BPNJPA_01130.
- H+ + Dodecanoyl-ACP + Malonyl-acyl-carrierprotein- => CO2 + 3-oxotetradecanoyl-acp + ACP in the cytosol. dodecanoyl-[acyl-carrier-protein]:malonyl-[acyl-carrier-protein] C-acyltransferase (decarboxylating) (EC 2.3.1.179, 2.3.1.41), encoded by BPNJPA_01105 or BPNJPA_01115 or BPNJPA_01130.
- H+ + Butyryl-ACP + Malonyl-acyl-carrierprotein- => CO2 + 3-Oxohexanoyl-[acp] + ACP in the cytosol. butyryl-[acyl-carrier protein]:malonyl-[acyl-carrier-protein] C-acyltransferase (decarboxylating) (EC 2.3.1.179, 2.3.1.41), encoded by BPNJPA_01105 or BPNJPA_01115 or BPNJPA_01130.
- H+ + Malonyl-acyl-carrierprotein- + Acetyl-ACP => CO2 + Acetoacetyl-ACP + ACP in the cytosol. Acyl-[acyl-carrier-protein]:malonyl-[acyl-carrier-protein] C-acyltransferase (decarboxylating) (EC 2.3.1.179, 2.3.1.41), encoded by BPNJPA_01105 or BPNJPA_01115 or BPNJPA_01130.
- H+ + Decanoyl-ACP + Malonyl-acyl-carrierprotein- => CO2 + 3-oxododecanoyl-acp + ACP in the cytosol. Decanoyl-[acyl-carrier protein]:malonyl-[acyl-carrier-protein] C-acyltransferase (decarboxylating) (EC 2.3.1.179, 2.3.1.41), encoded by BPNJPA_01105 or BPNJPA_01115 or BPNJPA_01130.
- H+ + Hexanoyl-ACP + Malonyl-acyl-carrierprotein- => CO2 + 3-oxooctanoyl-acp + ACP in the cytosol. hexanoyl-[acyl-carrier protein]:malonyl-[acyl-carrier-protein] C-acyltransferase (decarboxylating) (EC 2.3.1.179, 2.3.1.41), encoded by BPNJPA_01105 or BPNJPA_01115 or BPNJPA_01130.

Genes: BPNJPA_01105, BPNJPA_01115, BPNJPA_01130